One subsystem of bin45.mdl (vicru93/Community-scale-metabolic-modelling-in-AD), a genome-scale metabolic model of an organism or community that the file does not name: 7 reactions and 2 genes.
The model file names no subsystems; reactions are grouped by the subsystem or pathway that their identifiers have in BiGG, VMH, KEGG or MetaCyc, so a group may be only a fragment of its pathway.

1. 1-Deoxy-D-xylulose kinase, EC 2.7.1.-
   ATP + 1-Deoxy-D-xylulose => ADP + H+ + 1-deoxy-D-xylulose5-phosphate  (cytosol)
   Genes: bin45_IDBA_re-assembly_contigs.fa_assembly.RAST.CDS.1360 and bin45_IDBA_re-assembly_contigs.fa_assembly.RAST.CDS.1360_mRNA

2. O-Succinylbenzoyl-CoA 1,4-dihydroxy-2-naphthoate-lyase, EC 4.1.3.36
   Succinylbenzoyl-CoA => CoA + 1-4-Dihydroxy-2-naphthoate  (cytosol)

3. 2-octaprenyl-6-methoxyphenol hydroxylase (anaerobic)
   2-Octaprenyl-6-methoxyphenol + 3 H2O + 2 ATP + NAD => 2-Octaprenyl-6-methoxy-1,4-benzoquinol + NADH + 2 ADP + 2 Phosphate + 3 H+  (cytosol)

4. 2C-methyl-D-erythritol 2,4 cyclodiphosphate dehydratase
   NADH + H+ + 2-C-methyl-D-erythritol2-4-cyclodiphosphate => H2O + NAD + 1-Hydroxy-2-methyl-2-butenyl 4-diphosphate  (cytosol)

5. protoporphyrinogen oxidase (anaerobic), EC 1.3.3.4
   ProtoporphyrinogenIX + 3 Fumarate => Protoporphyrin + 3 Succinate  (cytosol)

6. 2-Octaprenyl-3-methyl-6-methoxy-1,4-benzoquinol hydroxylase (anaerobic)
   2-Octaprenyl3-methyl-6-methoxy- 1,4-benzoquinol + 3 H2O + 2 ATP + NAD => NADH + 2 ADP + 2 Phosphate + 3 H+ + 2-Octaprenyl-3-methyl-5-hydroxy-6-methoxy-1,4-benzoquinol  (cytosol)

7. 2-Octaprenylphenol hydroxylase (anaerobic)
   2-Octaprenylphenol + 3 H2O + 2 ATP + NAD => 2-Octaprenyl-6-hydroxyphenol + NADH + 2 ADP + 2 Phosphate + 3 H+  (cytosol)

Genes: bin45_IDBA_re-assembly_contigs.fa_assembly.RAST.CDS.1360, bin45_IDBA_re-assembly_contigs.fa_assembly.RAST.CDS.1360_mRNA

Subsystem: Cofactor and Prosthetic Group Biosynthesis